Biosynthesis of cofactors - Pseudomonas extremorientalis 1502IPR-01
KEGG pathway pext01240
Organism: Pseudomonas extremorientalis 1502IPR-01
Projected from a reference pathway through KEGG orthologs, so not all of it need apply to this organism.
Only part of this genome's gene assignments is listed here.
Class: Pathway map

## Heme biosynthesis, plants and bacteria, glutamate => heme (module M00121, partly present)
Step 1: L-Glutamate => L-Glutamyl-tRNA(Glu). tRNA(Glu) + L-Glutamate + ATP <=> L-Glutamyl-tRNA(Glu) + Diphosphate + AMP (R05578, EC 6.1.1.17). Catalysed by glutamyl-tRNA synthetase: gltX (LUU92_19290).
Step 2: L-Glutamyl-tRNA(Glu) => (S)-4-Amino-5-oxopentanoate. L-Glutamyl-tRNA(Glu) + NADPH + H+ <=> (S)-4-Amino-5-oxopentanoate + tRNA(Glu) + NADP+ (R04109, EC 1.2.1.70). Catalysed by glutamyl-tRNA reductase: hemA (LUU92_03880).
Step 3: (S)-4-Amino-5-oxopentanoate => 5-Aminolevulinate. Reaction R02272.
Step 4: 5-Aminolevulinate => Porphobilinogen. Reaction R00036.
Step 5: Porphobilinogen => Hydroxymethylbilane. 4 Porphobilinogen + H2O <=> Hydroxymethylbilane + 4 Ammonia (R00084, EC 2.5.1.61). Catalysed by hydroxymethylbilane synthase: hemC (LUU92_27865).
Step 6: Hydroxymethylbilane => Uroporphyrinogen III. Reaction R03165.
Step 7: Uroporphyrinogen III => Coproporphyrinogen III. Uroporphyrinogen III <=> Coproporphyrinogen III + 4 CO2 (R03197, EC 4.1.1.37). Catalysed by uroporphyrinogen decarboxylase: hemE (LUU92_02230).
Step 8: Coproporphyrinogen III => Protoporphyrinogen IX. Coproporphyrinogen III + 2 S-Adenosyl-L-methionine <=> Protoporphyrinogen IX + 2 CO2 + 2 L-Methionine + 2 5'-Deoxyadenosine (R06895, EC 1.3.98.3). Catalysed by oxygen-independent coproporphyrinogen III oxidase: hemN (LUU92_21235).
Step 9: Protoporphyrinogen IX => Protoporphyrin. Reaction R03222 or R09489 or R12605.
Step 10: Protoporphyrin => Heme. Reaction R00310.

## NAD biosynthesis, aspartate => quinolinate => NAD (module M00115, partly present)
Step 1: L-Aspartate => Iminoaspartate. Reaction R00481 or R07410 or R07407.
Step 2: Iminoaspartate => Quinolinate. Quinolinate + 2 H2O + Orthophosphate <=> Iminoaspartate + Glycerone phosphate (R04292, EC 2.5.1.72). Catalysed by quinolinate synthase: nadA (LUU92_22915).
Step 3: Quinolinate => Nicotinate D-ribonucleotide. Reaction R03348.
Step 4: Nicotinate D-ribonucleotide => Deamino-NAD+. ATP + Nicotinate D-ribonucleotide <=> Diphosphate + Deamino-NAD+ (R03005, EC 2.7.7.18). Catalysed by nicotinate-nucleotide adenylyltransferase: nadD (LUU92_25395).
Step 5: Deamino-NAD+ => NAD+. ATP + Deamino-NAD+ + Ammonia <=> AMP + Diphosphate + NAD+ (R00189, EC 6.3.1.5). Catalysed by NAD+ synthase: nadE (LUU92_02875).

## Further reactions
- Cobalt-sirohydrochlorin => Cobalt-factor III. Cobalt-sirohydrochlorin + S-Adenosyl-L-methionine <=> Cobalt-factor III + S-Adenosyl-L-homocysteine (R05808, EC 2.1.1.151). Catalysed by precorrin-2/cobalt-factor-2 C20-methyltransferase: LUU92_03180.
- Cobalt-factor III => Cobalt-precorrin 4. S-Adenosyl-L-methionine + Cobalt-factor III + Reduced acceptor <=> S-Adenosyl-L-homocysteine + Cobalt-precorrin 4 + Acceptor (R11580, EC 2.1.1.272). Catalysed by cobalt-precorrin 5A hydrolase / cobalt-factor III methyltransferase / precorrin-3B C17-methyltransferase: cobJ (LUU92_03185).
- Cobalt-precorrin 5A => Cobalt-precorrin 5B. Cobalt-precorrin 5A + H2O <=> Cobalt-precorrin 5B + Acetaldehyde (R07772, EC 3.7.1.12). Catalysed by cobalt-precorrin 5A hydrolase / cobalt-factor III methyltransferase / precorrin-3B C17-methyltransferase: cobJ.
- Precorrin 2 => Precorrin 3A. S-Adenosyl-L-methionine + Precorrin 2 <=> S-Adenosyl-L-homocysteine + Precorrin 3A + H+ (R03948, EC 2.1.1.130). Catalysed by precorrin-2/cobalt-factor-2 C20-methyltransferase: LUU92_03180.
- Precorrin 3B => Precorrin 4. S-Adenosyl-L-methionine + Precorrin 3B <=> S-Adenosyl-L-homocysteine + Precorrin 4 (R05180, EC 2.1.1.131). Catalysed by cobalt-precorrin 5A hydrolase / cobalt-factor III methyltransferase / precorrin-3B C17-methyltransferase: cobJ.
- GTP => 2,5-Diamino-6-(5-phospho-D-ribosylamino)pyrimidin-4(3H)-one. GTP + 4 H2O <=> Formate + 2,5-Diamino-6-(5-phospho-D-ribosylamino)pyrimidin-4(3H)-one + 2 Orthophosphate (R00425, EC 3.5.4.25). Catalysed by 3,4-dihydroxy 2-butanone 4-phosphate synthase / GTP cyclohydrolase II: ribB (LUU92_25615).
- D-Ribulose 5-phosphate => L-3,4-Dihydroxybutan-2-one 4-phosphate. D-Ribulose 5-phosphate <=> L-3,4-Dihydroxybutan-2-one 4-phosphate + Formate (R07281, EC 4.1.99.12). Catalysed by 3,4-dihydroxy 2-butanone 4-phosphate synthase / GTP cyclohydrolase II: ribB.
- Thiamin monophosphate => Thiamin diphosphate. ATP + Thiamin monophosphate <=> ADP + Thiamin diphosphate (R00617, EC 2.7.4.16). Catalysed by thiamine-monophosphate kinase: thiL (LUU92_25600).
- 4-Hydroxy-3-polyprenylbenzoate => 2-Polyprenylphenol. 2-Polyprenylphenol + CO2 <=> 4-Hydroxy-3-polyprenylbenzoate (R04985, EC 4.1.1.98). Catalysed by flavin prenyltransferase: ubiX (LUU92_25450).
- Adenosyl cobyrinate hexaamide => Adenosyl cobinamide. ATP + Adenosyl cobyrinate hexaamide + (R)-1-Aminopropan-2-ol <=> ADP + Orthophosphate + Adenosyl cobinamide (R07302, EC 6.3.1.10). Catalysed by cobalamin biosynthesis protein CobC: cobD (LUU92_20815).
- Adenosyl cobyrinate hexaamide => Adenosyl cobinamide phosphate. Adenosyl cobyrinate hexaamide + D-1-Aminopropan-2-ol O-phosphate + ATP <=> Adenosyl cobinamide phosphate + ADP + Orthophosphate (R06529, EC 6.3.1.10). Catalysed by cobalamin biosynthesis protein CobC: cobD.
- 7,8-Dihydroneopterin => 6-(Hydroxymethyl)-7,8-dihydropterin. 7,8-Dihydroneopterin <=> Glycolaldehyde + 6-(Hydroxymethyl)-7,8-dihydropterin (R03504, EC 4.1.2.25). Catalysed by 7,8-dihydroneopterin aldolase/epimerase/oxygenase: folB (LUU92_26240).
- 6-(Hydroxymethyl)-7,8-dihydropterin => Dihydropteroate. 6-(Hydroxymethyl)-7,8-dihydropterin + 4-Aminobenzoate <=> Dihydropteroate + H2O (R03066, EC 2.5.1.15). Catalysed by dihydropteroate synthase: folP (LUU92_24710).
- 6-Hydroxymethyl-7,8-dihydropterin diphosphate => Dihydropteroate. 6-Hydroxymethyl-7,8-dihydropterin diphosphate + 4-Aminobenzoate <=> Diphosphate + Dihydropteroate (R03067, EC 2.5.1.15). Catalysed by dihydropteroate synthase: folP.
- D-Erythrose 4-phosphate <=> 4-Phospho-D-erythronate. D-Erythrose 4-phosphate + NAD+ + H2O <=> 4-Phospho-D-erythronate + NADH + H+ (R01825, EC 1.2.1.72). Catalysed by D-erythrose 4-phosphate dehydrogenase: epd (LUU92_26800).
- O-Phospho-4-hydroxy-L-threonine => 2-Amino-3-oxo-4-phosphonooxybutyrate. O-Phospho-4-hydroxy-L-threonine + NAD+ <=> 2-Amino-3-oxo-4-phosphonooxybutyrate + NADH + H+ (R05681, EC 1.1.1.262). Catalysed by 4-hydroxythreonine-4-phosphate dehydrogenase: pdxA (LUU92_26190).
- 2-Amino-3-oxo-4-phosphonooxybutyrate => 3-Amino-2-oxopropyl phosphate. 2-Amino-3-oxo-4-phosphonooxybutyrate <=> 3-Amino-2-oxopropyl phosphate + CO2 (R07406, EC 1.1.1.262). Catalysed by 4-hydroxythreonine-4-phosphate dehydrogenase: pdxA.
- Pantetheine 4'-phosphate => Dephospho-CoA. ATP + Pantetheine 4'-phosphate <=> Diphosphate + Dephospho-CoA (R03035, EC 2.7.7.3). Catalysed by pantetheine-phosphate adenylyltransferase: coaD (LUU92_27220).
- Orotate + 5-Phospho-alpha-D-ribose 1-diphosphate => Orotidine 5'-phosphate. Orotidine 5'-phosphate + Diphosphate <=> Orotate + 5-Phospho-alpha-D-ribose 1-diphosphate (R01870, EC 2.4.2.10). Catalysed by orotate phosphoribosyltransferase: pyrE (LUU92_28135).
- 7,8-Diaminononanoate => Dethiobiotin. ATP + 7,8-Diaminononanoate + CO2 <=> ADP + Orthophosphate + Dethiobiotin (R03182, EC 6.3.3.3). Catalysed by dethiobiotin synthetase: bioD (LUU92_26375).
- Precursor Z => Molybdopterin. Precursor Z + 2 Thiocarboxy-[sulfur-carrier protein] <=> Molybdopterin + 2 Sulfur-carrier protein (R09395, EC 2.8.1.12). Catalysed by molybdopterin synthase catalytic subunit: moaE (LUU92_05260).
- Molybdopterin => Adenylated molybdopterin. ATP + Molybdopterin <=> Diphosphate + Adenylated molybdopterin (R09726, EC 2.7.7.75). Catalysed by molybdopterin adenylyltransferase: moaB (LUU92_09080).
- 8-Amino-7-(carboxyamino)nonanoate => Dethiobiotin. 8-Amino-7-(carboxyamino)nonanoate + ATP <=> Dethiobiotin + ADP + Orthophosphate (R12934, EC 6.3.3.3). Catalysed by dethiobiotin synthetase: bioD.
- L-Glutamate => gamma-L-Glutamyl-L-cysteine. ATP + L-Glutamate + L-Cysteine <=> ADP + Orthophosphate + gamma-L-Glutamyl-L-cysteine (R00894, EC 6.3.2.2). Catalysed by glutamate---cysteine ligase: gshA (LUU92_01245).
- 7,8-Dihydroneopterin 3'-triphosphate => 7,8-Dihydroneopterin. 7,8-Dihydroneopterin 3'-triphosphate + 3 H2O <=> 7,8-Dihydroneopterin + 3 Orthophosphate (R04620, EC 3.1.3.1). Catalysed by alkaline phosphatase D: LUU92_04255.
- Chorismate => 4-Amino-4-deoxychorismate. Chorismate + L-Glutamine <=> 4-Amino-4-deoxychorismate + L-Glutamate (R01716, EC 2.6.1.85). Catalysed by para-aminobenzoate synthetase component I: pabB (LUU92_21575).
- 4-Amino-4-deoxychorismate => 4-Aminobenzoate. 4-Amino-4-deoxychorismate <=> 4-Aminobenzoate + Pyruvate (R05553, EC 4.1.3.38). Catalysed by 4-amino-4-deoxychorismate lyase: pabC (LUU92_21870).
- Phylloquinone => Phylloquinol. Phylloquinone + NADH + H+ <=> Phylloquinol + NAD+ (R03816, EC 1.6.5.2). Catalysed by NAD(P)H dehydrogenase (quinone): wrbA (LUU92_17090).
- Heme => Heme O. Heme + H2O + trans,trans-Farnesyl diphosphate <=> Heme O + Diphosphate (R07411, EC 2.5.1.141). Catalysed by heme o synthase: cyoE (LUU92_00330), cyoE (LUU92_24040).
- Menaquinone => Menaquinol. Menaquinone + H+ + NADH <=> Menaquinol + NAD+ (R02964, EC 1.6.5.2). Catalysed by NAD(P)H dehydrogenase (quinone): wrbA.
- Enzyme N6-(dihydrolipoyl)lysine <=> Enzyme N6-(lipoyl)lysine. Enzyme N6-(dihydrolipoyl)lysine + NAD+ <=> Enzyme N6-(lipoyl)lysine + NADH + H+ (R07618, EC 1.8.1.4). Catalysed by dihydrolipoyl dehydrogenase: lpdA (LUU92_09325), lpdA (LUU92_18355).
- L-Methionine => S-Adenosyl-L-methionine. Orthophosphate + Diphosphate + S-Adenosyl-L-methionine <=> ATP + L-Methionine + H2O (R00177, EC 2.5.1.6). Catalysed by S-adenosylmethionine synthetase: metK (LUU92_26815).
- Reduced FMN => Dimethylbenzimidazole. Reduced FMN + Oxygen <=> Dimethylbenzimidazole + D-Erythrose 4-phosphate + H2O (R09083, EC 1.13.11.79). Catalysed by 5,6-dimethylbenzimidazole synthase: bluB (LUU92_20825).

## Other genes on the map
- folK (LUU92_24605): 2-amino-4-hydroxy-6-hydroxymethyldihydropteridine diphosphokinase [K00950; EC 2.7.6.3]
- folK (LUU92_26235): 2-amino-4-hydroxy-6-hydroxymethyldihydropteridine diphosphokinase [K00950; EC 2.7.6.3]
